Pyridoxin (Vitamin B6) Biosynthesis in Shigella dysenteriae M131649
Subsystem of Shigella_dysenteriae_M131649_SEED_model (yw595/SEED), a genome-scale metabolic model of Shigella dysenteriae M131649. It holds 10 reactions and 11 genes.

- ATP + Pyridoxal ⇌ ADP + Pyridoxal phosphate in the cytosol. ATP:pyridoxal 5'-phosphotransferase (EC 2.7.1.35), encoded by (peg.3613) or (peg.4197).
- H2O + NAD + D-Erythrose4-phosphate ⇌ NADH + 2 H+ + 4-Phosphoerythronate in the cytosol. D-erythrose 4-phosphate:NAD+ oxidoreductase (EC 1.2.1.72), encoded by (peg.2271) or (peg.3399) or (peg.5478) or (peg.6049).
- NAD + 4-Phosphoerythronate ⇌ NADH + H+ + 2-Oxo-3-hydroxy-4-phosphobutanoate in the cytosol. 4-phospho-D-erythronate:NAD+ 2-oxidoreductase (EC 1.1.1.290), encoded by peg.470.
- 2-Oxoglutarate + 4-(Phosphonooxy)-threonine ⇌ L-Glutamate + 2-Oxo-3-hydroxy-4-phosphobutanoate in the cytosol. O-Phospho-4-hydroxy-L-threonine:2-oxoglutarate aminotransferase (EC 2.6.1.52), encoded by peg.2169.
- ATP + PM ⇌ ADP + Pyridoxamine phosphate in the cytosol. ATP:pyridoxal 5'-phosphotransferase (EC 2.7.1.35), encoded by (peg.3613) or (peg.4197).
- H2O + O2 + Pyridoxamine phosphate → NH3 + Pyridoxal phosphate + H2O2 in the cytosol. Pyridoxamine-5'-phosphate:oxygen oxidoreductase (deaminating) (EC 1.4.3.5), encoded by peg.3883.
- ATP + Pyridoxol ⇌ ADP + Pyridoxine phosphate in the cytosol. ATP:pyridoxal 5'-phosphotransferase (EC 2.7.1.-, 2.7.1.35), encoded by (peg.3613) or (peg.4197).
- O2 + Pyridoxine phosphate → Pyridoxal phosphate + H2O2 in the cytosol. Pyridoxine 5-phosphate:oxygen oxidoreductase (deaminating) (EC 1.4.3.5), encoded by peg.3883.
- 1-deoxy-D-xylulose5-phosphate + 3-Amino-2-oxopropyl phosphate → 2 H2O + Phosphate + 2 H+ + Pyridoxine phosphate in the cytosol. pyridoxine 5'-phosphate synthase (EC 2.6.99.2), encoded by peg.2634.
- NAD + 4-(Phosphonooxy)-threonine ⇌ NADH + H+ + 2-Amino-3-oxo-4-phosphonooxybutyrate in the cytosol. NAD-dependent threonine 4-phosphate dehydrogenase (EC 1.1.1.262), encoded by peg.1760.